Tryptophan metabolism in Homo sapiens
Subsystem of blankName (saracardoso/Metabolic_Models), a genome-scale metabolic model of Homo sapiens. It holds 14 reactions and 19 genes.

- crotonyl-CoA + H2O → (S)-3-hydroxybutyryl-CoA in the mitochondria. MAR03164 (EC 4.2.1.17), encoded by HADHA and EHHADH and ECHS1. PMID 1735445, 8012501, 8188243, 13295248.
- (S)-3-hydroxybutyryl-CoA + NAD+ → acetoacetyl-CoA + H+ + NADH in the mitochondria. MAR03166 (EC 1.1.1.35, 1.1.1.211), encoded by HSD17B10 and HADHA and HADH. PMID 10231530, 10329704, 1651711, 1735445, 6773478, 7150615, 8188243, 8687463, 9553139, 8687463, 10231530.
- acetoacetyl-CoA + CoA ⇌ 2 acetyl-CoA in the mitochondria. MAR03885 (EC 2.3.1.9), encoded by ACAT1. PMID 10064897, 10806397, 1121274, 11330060, 15733928, 1679347, 16927236, 17236799, 1735445, 1979337, 3194209, 6131897, 6378901, 7911016, 8241273, 3709573.
- 2-amino-3-carboxymuconate semialdehyde → H+ + H2O + quinolinate in the cytosol. MAR04250, no gene assigned.
- 3-hydroxy-L-kynurenine + H+ → 3-hydroxykynurenamine + CO2 in the cytosol. MAR08091 (EC 4.1.1.28), encoded by DDC.
- 3-hydroxykynurenamine + O2 → 4,8-dihydroxyquinoline + H+ + H2O2 + NH3 in the cytosol. MAR08092 (EC 1.4.3.4), encoded by MAOB or MAOA.
- H2O + indole-3-acetaldehyde + NAD+ → 2 H+ + indoleacetate + NADH in the mitochondria. MAR08563 (EC 1.2.1.4, 1.2.1.5), encoded by ALDH2 or ALDH1B1 or ALDH7A1. Closed in the default model.
- AKG + kynurenine → 4-(2-aminophenyl)-2,4-dioxobutanoate + glutamate in the cytosol. MAR08564 (EC 2.6.1.7), encoded by AADAT or KYAT3 or KYAT1. Closed in the default model.
- 4-(2-aminophenyl)-2,4-dioxobutanoate → 4-hydroxy-2-quinolinecarboxylic acid + H2O in the cytosol. MAR08565, no gene assigned. Closed in the default model.
- H+ + melatonin + NADPH + O2 → 6-hydroxymelatonin + H2O + NADP+ in the cytosol. MAR08566 (EC 1.14.14.1), encoded by CYP1B1 or CYP1A1 or CYP1A2 or CYP2C19.
- H2O + melatonin ⇌ 6-hydroxymelatonin + 2 H+ in the cytosol. RE2426C (EC 3.4.21.59), no gene assigned. PMID 12044950.
- 4 H+ + 3 melatonin + 4 O2- → 3 formyl-N-acetyl-5-methoxykynurenamine + 2 H2O in the cytosol. RE2439C (EC 2.5.1.18), no gene assigned. PMID 12044950.
- H2O + melatonin → H+ + melatonin radical in the cytosol. RE2601C (EC 3.4.15.1), no gene assigned. PMID 12044950. Closed in the default model.
- melatonin radical → cyclic-3-hydroxymelatonin + H+ in the cytosol. RE2746C, no gene assigned. PMID 12044950. Closed in the default model.

Genes: HADHA, EHHADH, ECHS1, HSD17B10, HADH, ACAT1, DDC, MAOB, MAOA, ALDH2, ALDH1B1, ALDH7A1, AADAT, KYAT3, KYAT1, CYP1B1, CYP1A1, CYP1A2, CYP2C19